One subsystem of Enterococcus_faecalis_ATCC_19433_SEED_model (Waschina/gapseqEval), a genome-scale metabolic model of Enterococcus faecalis ATCC 19433 = NBRC 100480: 10 reactions and 13 genes.
The model file names no subsystems; reactions are grouped by the subsystem or pathway that their identifiers have in BiGG, VMH, KEGG or MetaCyc, so a group may be only a fragment of its pathway.

- NAD + Sorbitol 6-phosphate ⇌ NADH + H+ + D-fructose-6-phosphate in the cytosol_0. D-sorbitol-6-phosphate:NAD 2-oxidoreductase (EC 1.1.1.140), encoded by fig|1169286.3.peg.21 or fig|1169286.3.peg.21.
- ATP + L-Fucose ⇌ ADP + H+ + L-Fucose 1-phosphate in the cytosol_0. ATP:6-deoxy-L-galactose 1-phosphotransferase (EC 2.7.1.52), encoded by fig|1169286.3.peg.607.
- ATP + D-Fructose ⇌ ADP + H+ + D-fructose-1-phosphate in the cytosol_0. ATP:D-fructose 1-phosphotransferase (EC 2.7.1.3), encoded by fig|1169286.3.peg.162.
- ATP + D-fructose-1-phosphate ⇌ ADP + H+ + D-fructose-1,6-bisphosphate in the cytosol_0. ATP:D-fructose-1-phosphate 6-phosphotransferase (EC 2.7.1.56), encoded by (fig|1169286.3.peg.607 and (fig|1169286.3.peg.456 or fig|1169286.3.peg.583 or fig|1169286.3.peg.1600)) or fig|1169286.3.peg.936.
- D-fructose-1-phosphate ⇌ Glycerone-phosphate + D-Glyceraldehyde in the cytosol_0. D-Fructose 1-phosphate D-glyceraldehyde-3-phosphate-lyase (EC 4.1.2.13), encoded by fig|1169286.3.peg.1035.
- L-Rhamnulose 1-phosphate ⇌ Glycerone-phosphate + L-Lactaldehyde in the cytosol_0. L-Rhamnulose-1-phosphate lactaldehyde-lyase (EC 4.1.2.19), encoded by fig|1169286.3.peg.369.
- ATP + D-Glyceraldehyde ⇌ ADP + H+ + Glyceraldehyde3-phosphate in the cytosol_0. ATP:D-glyceraldehyde 3-phosphotransferase (EC 2.7.1.28), encoded by fig|1169286.3.peg.2246.
- L-Rhamnose ⇌ L-Rhamnulose in the cytosol_0. L-Rhamnose ketol-isomerase (EC 5.3.1.14), encoded by fig|1169286.3.peg.368 or fig|1169286.3.peg.368.
- ATP + L-Rhamnulose ⇌ ADP + H+ + L-Rhamnulose 1-phosphate in the cytosol_0. ATP:L-rhamnulose 1-phosphotransferase (EC 2.7.1.5), encoded by fig|1169286.3.peg.367.
- D-mannose-6-phosphate ⇌ D-Mannose1-phosphate in the cytosol_0. D-Mannose 6-phosphate 1,6-phosphomutase (EC 5.4.2.8), encoded by fig|1169286.3.peg.2083.

Genes: fig|1169286.3.peg.2246, fig|1169286.3.peg.607, fig|1169286.3.peg.456, fig|1169286.3.peg.583, fig|1169286.3.peg.1600, fig|1169286.3.peg.936, fig|1169286.3.peg.367, fig|1169286.3.peg.21, fig|1169286.3.peg.162, fig|1169286.3.peg.1035, fig|1169286.3.peg.368, fig|1169286.3.peg.369, fig|1169286.3.peg.2083

Subsystem: Fructose and mannose metabolism